One subsystem of Model Exported from COBRA Toolbox (emilpaulitz/PCM), a genome-scale metabolic model of an organism or community that the file does not name: 7 reactions and 2 genes.

1. pyridoxamine-5'-phosphate:oxygen oxidoreductase (deaminating), EC 1.4.3.5
   H2O, water + O2, oxygen + H+, proton + Pyridoxamine phosphate -> Ammonia + Hydrogen peroxide + Pyridoxal phosphate  (chloroplast)
   Genes: At5g49970
   Note: Imported from aragem model, gpr from Uniprot

2. pyridoxine 5'-phosphate:oxygen oxidoreductase, EC 1.4.3.5
   O2, oxygen + Pyridoxine phosphate -> Hydrogen peroxide + Pyridoxal phosphate  (chloroplast)
   Genes: At5g49970
   Note: Imported from aragem model, gpr from Uniprot

3. pyridoxine:NADP+ 4-oxidoreductase, EC 1.1.1.65
   Nicotinamide adenine dinucleotide phosphate + Pyridoxine <-> Nicotinamide adenine dinucleotide phosphate - reduced + H+, proton + Pyridoxal  (chloroplast)
   Genes: At5g53580
   Note: Imported from aragem model, gpr from Uniprot

4. ATP:pyridoxal 5'-phosphotransferase, EC 2.7.1.35
   Adenosine 5-triphosphate + H+, proton + Pyridoxal -> Adenosine 5-diphosphate + Pyridoxal phosphate  (chloroplast)
   Note: Imported from aragem model, gpr from Uniprot

5. ATP:pyridoxine 5'-phosphotransferase, EC 2.7.1.35
   Adenosine 5-triphosphate + H+, proton + Pyridoxine -> Adenosine 5-diphosphate + Pyridoxine phosphate  (chloroplast)
   Note: Imported from aragem model, gpr from Uniprot

6. pyridoxine-5'-phosphate phosphohydrolase, EC 3.1.3.74
   H2O, water + Pyridoxine phosphate -> Orthophosphate + 2 H+, proton + Pyridoxine  (chloroplast)
   Note: Imported from aragem model, gpr from Uniprot

7. ATP:pyridoxal 5'-phosphotransferase, EC 2.7.1.35
   Adenosine 5-triphosphate + H+, proton + Pyridoxamine -> Adenosine 5-diphosphate + Pyridoxamine phosphate  (chloroplast)
   Note: Imported from aragem model, gpr from Uniprot

Subsystem: MetaCyc:pyridoxal 5'-phosphate salvage II (plants)